Folate metabolism in Salmonella enterica subsp enterica serovar Typhi str Ty2
Subsystem of AGORA2 Salmonella enterica subsp enterica serovar Typhi str Ty2, a genome-scale metabolic model of Salmonella enterica subsp enterica serovar Typhi str Ty2, version 2.01. It holds 28 reactions and 29 genes.

1. 4-amino-4-deoxychorismate synthase (ADCS), EC 2.6.1.85
   chorismate + L-glutamine => 4-amino-4-deoxychorismate + L-glutamate  (cytosol)
   Genes: 209261.6.1154_22.peg or 209261.6.4373_21.peg

2. 4-aminobenzoate synthase (ADCL), EC 4.1.3.38
   4-amino-4-deoxychorismate => 4-Aminobenzoate + proton + Pyruvate  (cytosol)
   Genes: 209261.6.1888.peg

3. dihydropteroate synthase (DHPS), EC 2.5.1.15
   2-Amino-4-hydroxy-6-hydroxymethyl-7,8-dihydropteridine + 4-Aminobenzoate => Dihydropteroate + Water  (cytosol)
   Genes: (WP_000764715.1 or T_RS16285) or WP_000445205.1

4. dihydrofolate synthase (DHFS), EC 6.3.2.12
   ATP + Dihydropteroate + L-glutamate => ADP + 7,8-Dihydrofolate + proton + hydrogenphosphate  (cytosol)
   Genes: 209261.6.544_11_19.peg

5. dihydrofolate reductase (DHFOR2), EC 1.5.1.3
   7,8-Dihydrofolate + Nicotinamide adenine dinucleotide phosphate <=> Folate + Nicotinamide adenine dinucleotide phosphate - reduced  (cytosol)
   Genes: WP_000624378.1 or T_RS00445

6. Dihydrofolate Reductase (DHFR), EC 1.5.1.3
   7,8-Dihydrofolate + proton + Nicotinamide adenine dinucleotide phosphate - reduced <=> Nicotinamide adenine dinucleotide phosphate + 5,6,7,8-Tetrahydrofolate  (cytosol)
   Genes: 209261.6.99_12.peg

7. 5-Formyltetrahydrofolate:L-glutamate N-formiminotransferase (5MTHFGLUNFT)
   5-formyltetrahydrofolate(2-) + L-glutamate <=> proton + N-Formyl-L-glutamate + 5,6,7,8-Tetrahydrofolate  (cytosol)
   Genes: WP_001285161.1 or T_RS20830

8. TetrahydrofolateL-glutamate gamma-ligase (ADP-forming) (FPGS_tm), EC 6.3.2.17
   ATP + L-glutamate + 5,6,7,8-Tetrahydrofolate => ADP + proton + hydrogenphosphate + Tetrahydrofolyl-[Glu](2)  (cytosol)
   Genes: 209261.6.544_11_19.peg

9. Glutamate formiminotransferase (EC 2.1.2.5) @ Glutamate formyltransferase (GLUFORT)
   5-Formiminotetrahydrofolate + L-glutamate <=> N-Formimidoyl-L-glutamate + proton + 5,6,7,8-Tetrahydrofolate  (cytosol)
   Genes: WP_001285161.1 or T_RS20830

10. Glycine Cleavage System (GLYCL), EC 2.1.2.10
   Glycine + Nicotinamide adenine dinucleotide + 5,6,7,8-Tetrahydrofolate => Carbon dioxide + 5,10-Methylenetetrahydrofolate + Nicotinamide adenine dinucleotide - reduced + Ammonium  (cytosol)
   Genes: WP_000972985.1 or (WP_001028592.1 or T_RS01800)

11. methylenetetrahydrofolate reductase NADPH2 (METFR), EC 1.5.1.20
   5-Methyltetrahydrofolate + Nicotinamide adenine dinucleotide phosphate <=> 2 proton + 5,10-Methylenetetrahydrofolate + Nicotinamide adenine dinucleotide phosphate - reduced  (cytosol)
   Genes: T_RS17840 or WP_000007507.1

12. Methylenetetrahydrofolate Dehydrogenase (NADP) (MTHFD), EC 1.5.1.5
   5,10-Methylenetetrahydrofolate + Nicotinamide adenine dinucleotide phosphate <=> 5,10-Methenyltetrahydrofolate + Nicotinamide adenine dinucleotide phosphate - reduced  (cytosol)
   Genes: T_RS11805 and T_RS11805

13. aminomethyltransferase (FOMETR)
   5-formyltetrahydrofolate(2-) + proton <=> Water + 5,10-Methenyltetrahydrofolate  (cytosol)
   Genes: WP_001028592.1 or T_RS01800

14. Methenyltetrahydrofolate Cyclohydrolase (MTHFC), EC 3.5.4.9
   Water + 5,10-Methenyltetrahydrofolate <=> 10-Formyltetrahydrofolate + proton  (cytosol)
   Genes: T_RS11805 and T_RS11805

15. Folylpolyglutamate Synthetase (10Fthf) (FPGS7), EC 6.3.2.17
   10-Formyltetrahydrofolate + ATP + 4 L-glutamate => 10-formyltetrahydrofolate-[Glu](5) + ADP + 3 Water + proton + hydrogenphosphate  (cytosol)
   Genes: T_RS02525 and T_RS02525

16. formyltetrahydrofolate deformylase (FTHFD), EC 3.5.1.10
   10-Formyltetrahydrofolate + Water => Formate + proton + 5,6,7,8-Tetrahydrofolate  (cytosol)
   Genes: T_RS08490 or WP_001191159.1

17. rxn03005 (THFHL)
   N2-Formyl-N1-(5-phospho-D-ribosyl)glycinamide + 2 proton + 5,6,7,8-Tetrahydrofolate <=> N1-(5-Phospho-D-ribosyl)glycinamide + Water + 5,10-Methenyltetrahydrofolate  (cytosol)
   Genes: T_RS01800 or WP_001028592.1

18. dihydropteroate synthase (FOLD3), EC 2.5.1.15
   2-Amino-4-hydroxy-6-hydroxymethyl-7,8-dihydropteridine diphosphate + 4-Aminobenzoate => Dihydropteroate + Diphosphate  (cytosol)
   Genes: 209261.6.3490.peg

19. Meso-diaminopimelate D-dehydrogenase (DAPMDH), EC 1.4.1.16
   meso-2,6-Diaminoheptanedioate + Water + Nicotinamide adenine dinucleotide phosphate <=> proton + L-2-Amino-6-oxopimelate + Nicotinamide adenine dinucleotide phosphate - reduced + Ammonium  (cytosol)
   Genes: 209261.6.3173.peg

20. Dihydroneopterin triphosphate pyrophosphatase (DNTPPA), EC 3.6.1.-
   7,8-dihydroneopterin 3-triphosphate(4-) + Water => Dihydroneopterin monophosphate + proton + Diphosphate  (cytosol)

21. Dihydroneopterin monophosphate dephosphorylase (DNMPPA), EC 3.6.1.-
   Dihydroneopterin monophosphate + Water => Dihydroneopterin + hydrogenphosphate  (cytosol)

22. dihydroneopterin aldolase (DHNPA), EC 4.1.2.25
   Dihydroneopterin => 2-Amino-4-hydroxy-6-hydroxymethyl-7,8-dihydropteridine + glycolaldehyde  (cytosol)
   Genes: 209261.6.3400_7.peg

23. 2-amino-4-hydroxy-6-hydroxymethyldihydropteridine diphosphokinase (HPPK), EC 2.7.6.3
   2-Amino-4-hydroxy-6-hydroxymethyl-7,8-dihydropteridine + ATP => 2-Amino-4-hydroxy-6-hydroxymethyl-7,8-dihydropteridine diphosphate + AMP + proton  (cytosol)
   Genes: 209261.6.209.peg

24. 5-Formethyltetrahydrofolate Cyclo-Ligase (FTHFCL), EC 6.3.3.2
   5-formyltetrahydrofolate(2-) + ATP => ADP + 5,10-Methenyltetrahydrofolate + hydrogenphosphate  (cytosol)
   Genes: (T_RS15100 or WP_014341478.1) or WP_001263738.1

25. GTP 7, 8-8, 9-Dihydrolase (r0120), EC 3.5.4.16
   GTP + Water => Formamidopyrimidine nucleoside triphosphate  (cytosol)
   Genes: T_RS03355

26. Formamidopyrimidine Nucleoside Triphosphate 7, 8-8, 9-Dihydrolase (r0775), EC 3.5.4.16
   Formamidopyrimidine nucleoside triphosphate + Water => 2,5-Diaminopyrimidine nucleoside triphosphate + Formate + proton  (cytosol)
   Genes: T_RS03355

27. GTP 7, 8-8, 9-Dihydrolase (r0777), EC 3.5.4.16
   2,5-Diaminopyrimidine nucleoside triphosphate => 2,5-Diamino-6-(5-triphosphoryl-3,4-trihydroxy-2-oxopentyl)- amino-4-oxopyrimidine  (cytosol)
   Genes: T_RS03355

28. 2-Amino-4-Hydroxy-6- (Erythro-1, 2, 3-Trihydroxypropyl) Dihydropteridine Triphosphate 7, 8-8, 9-Dihydrolase (r0708), EC 3.5.4.16
   7,8-dihydroneopterin 3-triphosphate(4-) + Water => 2,5-Diamino-6-(5-triphosphoryl-3,4-trihydroxy-2-oxopentyl)- amino-4-oxopyrimidine  (cytosol)
   Genes: T_RS03355

Genes: WP_001285161.1, T_RS20830, 209261.6.1888.peg, 209261.6.1154_22.peg, 209261.6.4373_21.peg, 209261.6.3173.peg, WP_000624378.1, T_RS00445, 209261.6.99_12.peg, 209261.6.544_11_19.peg, 209261.6.3400_7.peg, WP_000764715.1, T_RS16285, WP_000445205.1, 209261.6.3490.peg, WP_001028592.1, T_RS01800, T_RS02525, T_RS15100, WP_014341478.1, WP_001263738.1, T_RS08490, WP_001191159.1, WP_000972985.1, 209261.6.209.peg, T_RS17840, WP_000007507.1, T_RS11805, T_RS03355